One subsystem of AGORA2 Streptococcus pneumoniae GA16531, a genome-scale metabolic model of Streptococcus pneumoniae GA16531, version 2.01: 5 reactions and 3 genes.

1. Alanyl Aminopeptidase (Cys-Gly), EC 3.4.11.1, 3.4.11.2, 3.4.11.23, 3.4.13.-, 3.4.13.18
   L-cysteinylglycine + Water -> L-cysteine + Glycine  (cytosol)
   Genes: SPAR40_RS09115 or SPAR40_RS05020

2. Gamma-Glutamylcysteine Synthetase, EC 6.3.2.2
   ATP + L-cysteine + L-glutamate -> ADP + gamma-L-Glutamyl-L-cysteine + proton + hydrogenphosphate  (cytosol)

3. Glutathione Synthetase, EC 6.3.2.3
   ATP + gamma-L-Glutamyl-L-cysteine + Glycine -> ADP + Reduced glutathione + proton + hydrogenphosphate  (cytosol)

4. glutathione disulfide reductase, EC 1.8.1.7
   2 Reduced glutathione + Nicotinamide adenine dinucleotide phosphate <-> Oxidized glutathione + proton + Nicotinamide adenine dinucleotide phosphate - reduced  (cytosol)
   Genes: SPAR40_RS07705

5. Gamma-glutamyltransferase, EC 2.3.2.2
   L-cysteinylglycine + L-glutamate -> Reduced glutathione + Water  (cytosol)

Genes: SPAR40_RS09115, SPAR40_RS05020, SPAR40_RS07705

Subsystem: Glutathione metabolism